Cardiolipin Biosynthesis CL(a-13:0/i-20:0/i-20:0/i-18:0)[rac] (PW555242)

Organism: Mus musculus
Category: Metabolic
Propagated by homology from PW499259

Summary
Cardiolipin (CL) is an important component of the inner mitochondrial membrane where it constitutes about 20% of the total lipid composition. It is essential for the optimal function of numerous enzymes that are involved in mitochondrial energy metabolism (Wikipedia). Cardiolipin biosynthesis occurs mainly in the mitochondria, but there also exists an alternative synthesis route for CDP-diacylglycerol that takes place in the endoplasmic reticulum. This second route may supplement this pathway. All membrane-localized enzymes are coloured dark green in the image. First, dihydroxyacetone phosphate (or glycerone phosphate) from glycolysis is used by the cytosolic enzyme glycerol-3-phosphate dehydrogenase [NAD(+)] to synthesize sn-glycerol 3-phosphate. Second, the mitochondrial outer membrane enzyme glycerol-3-phosphate acyltransferase esterifies an acyl-group to the sn-1 position of sn-glycerol 3-phosphate to form 1-acyl-sn-glycerol 3-phosphate (lysophosphatidic acid or LPA). Third, the enzyme 1-acyl-sn-glycerol-3-phosphate acyltransferase converts LPA into phosphatidic acid (PA or 1,2-diacyl-sn-glycerol 3-phosphate) by esterifying an acyl-group to the sn-2 position of the glycerol backbone. PA is then transferred to the inner mitochondrial membrane to continue cardiolipin synthesis. Fourth, magnesium-dependent phosphatidate cytidylyltransferase catalyzes the conversion of PA into CDP-diacylglycerol. Fifth, CDP-diacylglycerol--glycerol-3-phosphate 3-phosphatidyltransferase synthesizes phosphatidylglycerophosphate (PGP). Sixth, phosphatidylglycerophosphatase and protein-tyrosine phosphatase dephosphorylates PGP to form phosphatidylglycerol (PG). Last, cardiolipin synthase catalyzes the synthesis of cardiolipin by transferring a phosphatidyl group from a second CDP-diacylglycerol to PG. It requires a divalent metal cation cofactor.

Reactions among these elements
1. Dihydroxyacetone phosphate + NADH => Glycerol 3-phosphate + NAD; enzyme: Glycerol-3-phosphate dehydrogenase [NAD(+)], cytoplasmic (Gpd1)
2. Anteisotridecanoyl-CoA + Glycerol 3-phosphate => Coenzyme A + LysoPA(a-13:0/0:0); enzyme: Glycerol-3-phosphate acyltransferase
3. LysoPA(a-13:0/0:0) + Isoeicosanoyl-CoA => PA(a-13:0/i-20:0) + Coenzyme A; enzyme: 1-Acyl-sn-glycerol-3-phosphate acyltransferase epsilon
4. Cytidine triphosphate + PA(a-13:0/i-20:0) => Pyrophosphate + CDP-DG(a-13:0/i-20:0); enzyme: Phosphatidate cytidylyltransferase 2
5. CDP-DG(a-13:0/i-20:0) + Glycerol 3-phosphate => PGP(a-13:0/i-20:0) + Cytidine monophosphate; enzyme: CDP-diacylglycerol--glycerol-3-phosphate 3-phosphatidyltransferase, mitochondrial

Proteins
Glycerol-3-phosphate dehydrogenase [NAD(+)], cytoplasmic (Gpd1, P13707); Glycerol-3-phosphate dehydrogenase [NAD(+)], cytoplasmic (Gpd1, Q5DTS5); 1-Acyl-sn-glycerol-3-phosphate acyltransferase epsilon (Agpat5, Q9D1E8); 1-acyl-sn-glycerol-3-phosphate acyltransferase epsilon (Agpat5, Q8CGN6); Phosphatidate cytidylyltransferase 2 (Cds2, Q99L43); Phosphatidate cytidylyltransferase 2 (Cds2, Q6NSU1); CDP-diacylglycerol--glycerol-3-phosphate 3-phosphatidyltransferase, mitochondrial (Pgs1, Q8BHF7); CDP-diacylglycerol--glycerol-3-phosphate 3-phosphatidyltransferase, mitochondrial (Pgs1, Q8R4R7); Phosphatidylglycerophosphatase and protein-tyrosine phosphatase 1 (Ptpmt1, Q66GT5); Phosphatidylglycerophosphatase and protein-tyrosine phosphatase 1 (Ptpmt1, Q9D622); Glycerol-3-phosphate acyltransferase; Cardiolipin synthase

Genes in the diagram
Gpam, Crls1

Metabolites
Anteisotridecanoyl-CoA; CDP-DG(a-13:0/i-20:0); CDP-DG(i-20:0/i-18:0); Coenzyme A; Cytidine monophosphate; Cytidine triphosphate; Dihydroxyacetone phosphate; Glycerol 3-phosphate; Hydrogen Ion; Isoeicosanoyl-CoA; LysoPA(a-13:0/0:0); NAD; NADH; PA(a-13:0/i-20:0); PG(16:0/16:0); PGP(a-13:0/i-20:0); Phosphate; Pyrophosphate; Water